SRR9275450.asm1 (Gibbons-Lab/2021_microbiome_course_data): Purine metabolism (De novo)
Organism: an organism or community that the file does not name
3 reactions and 4 genes.
The model file names no subsystems; reactions are grouped by the subsystem or pathway that their identifiers have in BiGG, VMH, KEGG or MetaCyc, so a group may be only a fragment of its pathway.

reaction | equation | compartment | EC | gene rule | PMID
PPRGL: Phosphoribosylamine---glycine ligase | ATP + Glycine + 5-Phospho-beta-D-ribosylamine <=> ADP + N1-(5-Phospho-D-ribosyl)glycinamide + H+ + Phosphate | cytosol | 6.3.4.13 | k141_68_130 | -
PRFGCL: Phosphoribosylformylglycinamidine cyclo-ligase | ATP + 2-(Formamido)-N1-(5-phospho-D-ribosyl)acetamidine => ADP + 5-amino-1-(5-phospho-D-ribosyl)imidazole + Phosphate + H+ | cytosol | 6.3.3.1 | k141_68_129 | -
AIRC1: Phosphoribosylaminoimidazole carboxylase  ATP dependent | 5-amino-1-(5-phospho-D-ribosyl)imidazole + ATP + CO2 + H2O => 5-amino-1-(5-phospho-D-ribosyl)imidazole-4-carboxylate + ADP + 2 H+ + Phosphate | cytosol | - | k141_68_136 and k141_68_137 | -